A KEGG organism pathway
Organism: Sinorhizobium fredii NGR234 (Prokaryotes > Bacteria > Alphaproteobacteria > Sinorhizobium)
Projected from a reference pathway through KEGG orthologs, so not all of it need apply to this organism.

[Reaction sequence 1]
1. Pyruvate => (S)-2-Acetolactate. (S)-2-Acetolactate + CO2 <=> 2 Pyruvate (R00226, EC 2.2.1.6). Catalysed by acetolactate synthase I/II/III large subunit: ilvI (NGR_c20170), ilvG (NGR_c21360), NGR_c01990, NGR_b03050, NGR_b16080, atrC (NGR_b10620); acetolactate synthase I/III small subunit: ilvH (NGR_c20160).
2. (S)-2-Acetolactate <=> 3-Hydroxy-3-methyl-2-oxobutanoic acid (R05071, EC 1.1.1.86). Catalysed by ketol-acid reductoisomerase: ilvC (NGR_c19760).
3. 3-Hydroxy-3-methyl-2-oxobutanoic acid <=> (R)-2,3-Dihydroxy-3-methylbutanoate. (R)-2,3-Dihydroxy-3-methylbutanoate + NADP+ <=> 3-Hydroxy-3-methyl-2-oxobutanoic acid + NADPH + H+ (R04440, EC 1.1.1.86). Catalysed by ketol-acid reductoisomerase: ilvC.
- Alternative to steps 2-3: (S)-2-Acetolactate => (R)-2,3-Dihydroxy-3-methylbutanoate. (R)-2,3-Dihydroxy-3-methylbutanoate + NADP+ <=> (S)-2-Acetolactate + NADPH + H+ (R04439, EC 1.1.1.86). Catalysed by ketol-acid reductoisomerase: ilvC.
4. (R)-2,3-Dihydroxy-3-methylbutanoate => 3-Methyl-2-oxobutanoic acid. (R)-2,3-Dihydroxy-3-methylbutanoate <=> 3-Methyl-2-oxobutanoic acid + H2O (R04441, EC 4.2.1.9). Catalysed by dihydroxy-acid dehydratase: ilvD1 (NGR_c28820).
5. 3-Methyl-2-oxobutanoic acid => L-Valine. L-Valine + 2-Oxoglutarate <=> 3-Methyl-2-oxobutanoic acid + L-Glutamate (R01214, EC 2.6.1.42). Catalysed by branched-chain amino acid aminotransferase: NGR_c07270, ilvE (NGR_c35490).
6. New starting compound: 2-Oxobutanoate => (S)-2-Aceto-2-hydroxybutanoate. Pyruvate + 2-Oxobutanoate <=> (S)-2-Aceto-2-hydroxybutanoate + CO2 (R08648, EC 2.2.1.6). Catalysed by acetolactate synthase I/II/III large subunit: ilvI, ilvG, NGR_c01990, NGR_b03050, NGR_b16080, atrC; acetolactate synthase I/III small subunit: ilvH.
7. (S)-2-Aceto-2-hydroxybutanoate <=> (R)-3-Hydroxy-3-methyl-2-oxopentanoate (R05069, EC 1.1.1.86). Catalysed by ketol-acid reductoisomerase: ilvC.
8. (R)-3-Hydroxy-3-methyl-2-oxopentanoate <=> (R)-2,3-Dihydroxy-3-methylpentanoate. (R)-2,3-Dihydroxy-3-methylpentanoate + NADP+ <=> (R)-3-Hydroxy-3-methyl-2-oxopentanoate + NADPH + H+ (R05068, EC 1.1.1.86). Catalysed by ketol-acid reductoisomerase: ilvC.
9. (R)-2,3-Dihydroxy-3-methylpentanoate => (S)-3-Methyl-2-oxopentanoic acid. (R)-2,3-Dihydroxy-3-methylpentanoate <=> (S)-3-Methyl-2-oxopentanoic acid + H2O (R05070, EC 4.2.1.9). Catalysed by dihydroxy-acid dehydratase: ilvD1.
10. (S)-3-Methyl-2-oxopentanoic acid => L-Isoleucine. L-Isoleucine + 2-Oxoglutarate <=> (S)-3-Methyl-2-oxopentanoic acid + L-Glutamate (R02199, EC 2.6.1.42). Catalysed by branched-chain amino acid aminotransferase: NGR_c07270, ilvE.

[Reaction sequence 2]
1. 3-Methyl-2-oxobutanoic acid + Acetyl-CoA => alpha-Isopropylmalate. alpha-Isopropylmalate + CoA <=> Acetyl-CoA + 3-Methyl-2-oxobutanoic acid + H2O (R01213, EC 2.3.3.13). Catalysed by 2-isopropylmalate synthase: leuA (NGR_c23460), NGR_c08670.
2. alpha-Isopropylmalate <=> (2R,3S)-3-Isopropylmalate. alpha-Isopropylmalate <=> 2-Isopropylmaleate + H2O (R03968, EC 4.2.1.33). Catalysed by 3-isopropylmalate/(R)-2-methylmalate dehydratase large subunit: leuC (NGR_c31400); 3-isopropylmalate/(R)-2-methylmalate dehydratase small subunit: leuD (NGR_c31560). Then: (2R,3S)-3-Isopropylmalate <=> 2-Isopropylmaleate + H2O (R04001, EC 4.2.1.33). Catalysed by 3-isopropylmalate/(R)-2-methylmalate dehydratase large subunit: leuC; 3-isopropylmalate/(R)-2-methylmalate dehydratase small subunit: leuD.
3. (2R,3S)-3-Isopropylmalate => 4-Methyl-2-oxopentanoate. (2R,3S)-3-Isopropylmalate + NAD+ <=> (2S)-2-Isopropyl-3-oxosuccinate + NADH + H+ (R04426, EC 1.1.1.85). Catalysed by 3-isopropylmalate dehydrogenase: NGR_c06160, NGR_c25920, leuB (NGR_c33180). Then: 4-Methyl-2-oxopentanoate + CO2 <=> (2S)-2-Isopropyl-3-oxosuccinate (R01652). Non-enzymatic.

[Reaction sequence 3 (genes listed for only part of it)]
1. Pyruvate => (R)-2-Methylmalate. Reaction R07399. No gene is listed for this step.
2. (R)-2-Methylmalate => 2-Methylmaleate. (R)-2-Methylmalate <=> 2-Methylmaleate + H2O (R03896, EC 4.2.1.35). Catalysed by 3-isopropylmalate/(R)-2-methylmalate dehydratase large subunit: leuC; 3-isopropylmalate/(R)-2-methylmalate dehydratase small subunit: leuD.
3. 2-Methylmaleate => D-erythro-3-Methylmalate. 2-Methylmaleate + H2O <=> D-erythro-3-Methylmalate (R03898, EC 4.2.1.35). Catalysed by 3-isopropylmalate/(R)-2-methylmalate dehydratase large subunit: leuC; 3-isopropylmalate/(R)-2-methylmalate dehydratase small subunit: leuD.
4. D-erythro-3-Methylmalate => 2-Oxobutanoate. 2-Oxobutanoate + CO2 + NADH + H+ <=> D-erythro-3-Methylmalate + NAD+ (R00994, EC 1.1.1.85). Catalysed by 3-isopropylmalate dehydrogenase: NGR_c06160, NGR_c25920, leuB.

[Further reactions]
- L-Threonine => 2-Oxobutanoate. L-Threonine <=> 2-Oxobutanoate + Ammonia (R00996, EC 4.3.1.19). Catalysed by threonine dehydratase: ilvA2 (NGR_c14880), NGR_c28640, eutB (NGR_a01490), NGR_b06490, NGR_b06860, NGR_b19680, ilvA1 (NGR_b23270).
- L-Leucine <=> 4-Methyl-2-oxopentanoate. L-Leucine + 2-Oxoglutarate <=> 4-Methyl-2-oxopentanoate + L-Glutamate (R01090, EC 2.6.1.42). Catalysed by branched-chain amino acid aminotransferase: NGR_c07270, ilvE.

The pathway described above: Valine, leucine and isoleucine biosynthesis - Sinorhizobium fredii NGR234
KEGG pathway rhi00290
Class: Metabolism > Amino acid metabolism

[Modules complete in this genome]
- Valine/isoleucine biosynthesis, pyruvate => valine / 2-oxobutanoate => isoleucine (M00019)
- Isoleucine biosynthesis, threonine => 2-oxobutanoate => isoleucine (M00570)
- Leucine biosynthesis, 2-oxoisovalerate => 2-oxoisocaproate (M00432)
